Exchange and demand reactions in an organism or community that the file does not name
Subsystem of CP070982 (sDiegoMart/coralme), a genome-scale metabolic model of an organism or community that the file does not name. It holds 243 reactions.

Boundary reactions, extracellular space, both ways: D-Glucose; H2O; H+; Phosphate; Ammonium; Fe3+; Potassium; Magnesium; Mn2+; Co2+; Zinc; CO2; Cu2+; O2; Fe2+; Sulfate; Sodium; Cadmium; Nickel; Nitrogen.
Boundary reactions, extracellular space, closed by default: 2-Phosphoglycolate; 3,4-Dihydroxybenzoate; 3 Hydroxyphenylacetic acid; 3-Methylbutanoic acid; 3-Oxoadipate; 4-Hydroxy-benzyl alcohol; 4-Hydroxybenzoate; Chloride; L-Arabinose; 4-Aminobutanoate; Acetoacetate; Acetaldehyde; N-Acetyl-D-glucosamine; Acetate; Choline; Cis-Aconitate; R Acetoin; Adenosine; Inosine; Adenine; Acetamide; 2-Oxoglutarate; L-Malate; D-Alanine; L-Glutamine; Allantoin; Cys-Gly; Maltose; Maltotriose; Ornithine; Beta-Alanine; Cellobiose; Methanol; Butanesulfonate; Butanesulfonate; Butyrate (n-C4:0); Benzoate; Calcium; 1,5-Diaminopentane; Choline sulfate; Citrate; Succinate; Formate; P-Cresol; L-Carnitine; Cu+; Cyanate; Deoxyadenosine; Decanoate (n-C10:0); Dodecanoate (n-C12:0); 2-Dehydro-3-deoxy-D-gluconate; D-Lactate; Dimethyl sulfide; Dimethyl sulfoxide; Deoxyribose; D-Serine; D-Galacturonate; Hexadecanoate (n-C16:0); Hexadecenoate (n-C16:1); Octadecanoate (n-C18:0); Octadecenoate (n-C18:1); Tetradecanoate (n-C14:0); Ethanolamine; Ethanesulfonate; Ethanol; H2; Fe(III)dicitrate; Ferric 2,3-dihydroxybenzoylserine; Enterochelin; Fe-enterobactin; D-Fructose; Fumarate; Sn-Glycero-3-phosphocholine; Sn-Glycero-3-phospho-1-inositol; Glycerophosphoserine; D-Galactose; D-Galactonate; D-Galactarate; D-Glucosamine; D-Glucarate; D-Glucuronate; Glycerol 3-phosphate; D-Glyceraldehyde; Glycine betaine; Glycerol 2-phosphate; Glycerol; Guanosine; Guanine; Hydrogen sulfide; Protoheme; Hexanesulfonate; L-Homoserine; Hypoxanthine; Hexanoate (n-C6:0); Taurine; Isocitrate; Indole; Myo-Inositol; Isethionic acid; Lactose; L-Cysteate; L-Lactate; Maltoheptaose; Maltohexaose; Maltopentaose; Maltotetraose; D-Mannose 1-phosphate; D-Mannose; Molybdate; Methanesulfonate; NMN; Nitrite; N Ribosylnicotinamide; Nitrate; Nitric oxide; Uridine; Oxaloacetate; Octanoate (n-C8:0); Orotate; Phenylacetic acid; Phthiocerol dimycocerosate A (Mtb); Propionate (n-C3:0); 1-Propanol; Phenylpropanoate; Phosphonate; L-Prolinylglycine; Putrescine; Pyruvate; Urate; Spermidine; Urea; D-Ribose; Salmochelin-S4-Fe-III; Salmochelin-S4; D-Sorbitol; Shikimate; Sulfite; Sulfoacetate; D-tartrate; Toluene; Trehalose; Thiosulfate; Tetradecenoate (n-C14:1); Vanillin; Vanillate; Xanthine; Xanthosine; D-Xylose; Deoxycytidine; Hg2+.
Boundary reactions, extracellular space, closed by default: Tungstate; Selenite; Selenate; (R)-Pantothenate; Cob(I)alamin; Thymidine; Nicotinate; 4-aminobenzoyl-glutamate.
Boundary reactions, extracellular space, leaves the system: L-Leucine; L-Alanine; Glycine; L-Serine; L-Threonine; L-Arginine; L-Lysine; L-Aspartate; L-Phenylalanine; L-Proline; Cytosine; L-Glutamate; Glycolate; L-Histidine; 4-Hydroxyphenylacetate; L-Isoleucine; L-Methionine; L-Tryptophan; L-Tyrosine; L-Valine; Uracil; L-Cysteine; Thiamin; 5'-Deoxyadenosine; 2-heptyl-3-hydroxy-4-quinolone; 4-Amino-4-deoxy-L-arabinose modified core oligosaccharide lipid A; Core oligosaccharide lipid A; 4-Amino-4-deoxy-L-arabinose modified core oligosaccharide lipid A (G. metallireducens, variant 1); Pseudomonas aeruginosa KDO2-lipidA; Phosphoethanolamine KDO(2)-lipid (A); Cold adapted KDO(2)-lipid (A); KDO(2)-lipid (A); Arsenate; Arsenite; Diphosphate; D-Malate; Deoxyinosine; Deoxyuridine; Cytidine; Deoxyguanosine; Oxalate; reduced pyocyanin; 5-methylphenazine-1-carboxylic acid betaine; reduced phenazine-1-carboxylic acid; Glyoxylate; D-Fructose 6-phosphate; D-Glucose 6-phosphate; D-Glucose 1-phosphate; 2-Oxobutanoate; L-Asparagine; Glycogen; D-Gluconate; DAMP; Malonate; D-Mannitol; Itaconate; N-Acetyl-L-glutamate; Salicylate; (R)-3-Hydroxybutanoate; trans-4-Hydroxy-L-proline; Citraconate; L-alanylglycine; gly-pro-L; gly-glu-L; Sucrose.